One subsystem of KBase model GCF_000020525.1, a genome-scale metabolic model of Chloroherpeton thalassium ATCC 35110: 8 reactions and 5 genes.
The model file names no subsystems; reactions are grouped by the subsystem or pathway that their identifiers have in BiGG, VMH, KEGG or MetaCyc, so a group may be only a fragment of its pathway.

reaction | equation | compartment | EC | gene rule | PMID
LL-2,6-Diaminoheptanedioate 2-epimerase | LL-2,6-Diaminopimelate <=> meso-2,6-Diaminopimelate | cytosol | 5.1.1.7 | CTHA_RS04865 | -
UDP-N-acetylmuramoyl-L-alanyl-D-glutamate:(L)-meso-2,6-diaminoheptanedioate gamma-ligase (ADP-forming) | ATP + meso-2,6-Diaminopimelate + UDP-N-acetylmuramoyl-L-alanyl-D-glutamate => ADP + Phosphate + H+ + UDP-N-acetylmuramoyl-L-alanyl-D-gamma-glutamyl-meso-2-6-diaminopimelate | cytosol | 6.3.2.13 | CTHA_RS04320 | -
UDP-N-acetylmuramoyl-L-alanyl-D-glutamyl-meso-2,6-diaminoheptanedioate:D-alanyl-D-alanine ligase(ADP-forming) | ATP + Ala-Ala + UDP-N-acetylmuramoyl-L-alanyl-D-gamma-glutamyl-meso-2-6-diaminopimelate => ADP + Phosphate + H+ + UDP-N-acetylmuramoyl-L-alanyl-D-glutamyl-6-carboxy-L-lysyl-D-alanyl- D-alanine | cytosol | 6.3.2.10, 6.3.2.15 | - | -
meso-2,6-diaminoheptanedioate carboxy-lyase (L-lysine-forming) | H+ + meso-2,6-Diaminopimelate => CO2 + L-Lysine | cytosol | 4.1.1.20 | CTHA_RS01020 | -
rxn03012 | L-2-Amino-6-oxopimelate => H2O + H+ + tetrahydrodipicolinate | cytosol | 3.5.99.- | - | -
Succinyl-CoA:2,3,4,5-tetrahydropyridine-2,6-dicarboxylate N-succinyltransferase | CoA + N-Succinyl-L-2-amino-6-oxopimelate => H2O + Succinyl-CoA + tetrahydrodipicolinate | cytosol | 2.3.1.117 | CTHA_RS07070 | -
acetyl-CoA:2-oxoglutarate C-acetyltransferase (thioester-hydrolysing, carboxymethyl forming) | H2O + Acetyl-CoA + 2-Oxoglutarate => CoA + H+ + Homocitrate | cytosol | 2.3.3.14, 4.1.3.21 | CTHA_RS08665 | -
2,3,4,5-Tetrahydrodipicolinate:NADP+ oxidoreductase | NADPH + H+ + Dihydrodipicolinate => NADP + tetrahydrodipicolinate | cytosol | 1.3.1.26 | - | -

Genes: CTHA_RS04865, CTHA_RS04320, CTHA_RS01020, CTHA_RS07070, CTHA_RS08665

Subsystem: Lysine biosynthesis